OCT_reduced_model_CF_WT_P2_Bio141 (LewisLabUCSD/iCHO3K): GLUTAMATE METABOLISM
Organism: an organism or community that the file does not name
5 reactions and 9 genes.

1. glutamine synthetase, EC 6.3.1.2
   atp c10h12n5o13p3 + ammonium + l-glutamate(1-) => H+ + l-glutamine + phosphate + adp c10h12n5o10p2  (cytosol)
   Genes: Glul or LOC100689337

2. glutamate dehydrogenase (NAD) (mitochondrial)
   h2o + l-glutamate(1-) + NAD+ <=> ammonium + H+ + 2-oxoglutarate + NADH  (mitochondrion)
   Genes: Glud1

3. glutamate dehydrogenase (NADP), mitochondrial, EC 1.4.1.13, 1.4.1.3, 1.4.1.4
   h2o + l-glutamate(1-) + NADP+ <=> ammonium + H+ + 2-oxoglutarate + NADPH  (mitochondrion)
   Genes: Glud1

4. glutathione oxidoreductase, EC 1.8.1.7
   H+ + NADPH + oxidized glutathione => NADP+ + 2 reduced glutathione  (mitochondrion)
   Genes: Gsr

5. 4-Aminobutyraldehyde:NAD+ oxidoreductase Urea cycle and metabolism of amino groups EC:1.2.1.3
   h2o + NADP+ + 4-aminobutanal <=> 2 H+ + NADPH + 4-aminobutanoate  (mitochondrion)
   Genes: LOC100757658 or Aldh2 or Aldh1b1 or Aldh9a1 or Aldh7a1

Genes: Glul, LOC100689337, Glud1, Gsr, LOC100757658, Aldh2, Aldh1b1, Aldh9a1, Aldh7a1